SRR9222463.asm1 (Gibbons-Lab/2021_microbiome_course_data): Transport, solvent extrusion
Organism: an organism or community that the file does not name
3 reactions and 1 gene.
The model file names no subsystems; reactions are grouped by the subsystem or pathway that their identifiers have in BiGG, VMH, KEGG or MetaCyc, so a group may be only a fragment of its pathway.

1. Chloramphenicol extrusion via ABC system (CMtexabc)
   ATP [cytosol] + Chloramphenicol [cytosol] + H2O [cytosol] => ADP [cytosol] + Chloramphenicol [extracellular space] + H+ [cytosol] + Phosphate [cytosol]
   Genes: k79_133_18

2. Indole 3 acetic acid export  periplasm (IND3ACtpp)
   H+ [periplasm] + Indole 3 acetate [cytosol] => H+ [cytosol] + Indole 3 acetate [periplasm]

3. Phenylethanol extrusiont via ABC system (PEALtabc)
   ATP [cytosol] + H2O [cytosol] + Phenylethyl alcohol [cytosol] => ADP [cytosol] + H+ [cytosol] + Phenylethyl alcohol [extracellular space] + Phosphate [cytosol]
   Genes: k79_133_18